Hyaluronan metabolism in Streptococcus pneumoniae SPN061370
Subsystem of AGORA2 Streptococcus pneumoniae SPN061370, a genome-scale metabolic model of Streptococcus pneumoniae SPN061370, version 2.01. It holds 3 reactions.

1. beta-glucuronidase, hyaluronan degradation (GLCAASE8e), EC 3.2.1.31
   H2O + hyaluronan => D-glucuronate + hyaluronan degradation product 1  (extracellular space)

2. beta-N-acetylhexosaminidase, hyaluronan degradation (NACHEX27e), EC 3.2.1.52
   H2O + hyaluronan degradation product 1 => N-acetyl-D-glucosamine + hyaluronan biosynthesis, precursor 1  (extracellular space)

3. beta-glucuronidase, hyaluronan degradation (GLCAASE9e), EC 3.2.1.31
   2 H2O + hyaluronan biosynthesis, precursor 1 => N-acetyl-D-glucosamine + D-glucuronate  (extracellular space)